UDP-N-acetylmuramoyl-pentapeptide biosynthesis I (meso-diaminopimelate containing) in an organism or community that the file does not name
Subsystem of output_orthofinder_from_ec042 (PaulineGHG/aucomana), a genome-scale metabolic model of an organism or community that the file does not name. It holds 8 reactions and 9 genes.

- 2 D-alanine + ATP -> H+ + D-alanyl-D-alanine + phosphate + ADP in the cytosol. D-alanine:D-alanine ligase A, encoded by (EcHS_A0098) or (EcHS_A0447).
- UDP-N-acetyl-α-D-muramoyl-L-alanyl-γ-D-glutamyl-meso-2,6-diaminopimelate + ATP + D-alanyl-D-alanine -> H+ + UDP-N-acetyl-α-D-muramoyl-L-alanyl-γ-D-glutamyl-meso-2,6-diaminopimeloyl-D-alanyl-D-alanine + phosphate + ADP in the cytosol. UDP-N-acetylmuramoyl-L-alanyl-D-glutamyl-meso-2,6-diaminopimelate ligase, encoded by EcHS_A0092.
- L-glutamate <-> D-glutamate in the cytosol. glutamate racemase, encoded by EcHS_A4201.
- UDP-N-acetyl-α-D-muramoyl-L-alanine + ATP + D-glutamate -> UDP-N-acetyl-α-D-muramoyl-L-alanyl-D-glutamate + phosphate + ADP + H+ in the cytosol. UDP-N-acetylmuramoylalanine--D-glutamate ligase, encoded by EcHS_A0094.
- UDP-N-acetyl-α-D-muramoyl-L-alanyl-D-glutamate + ATP + meso-diaminopimelate -> H+ + UDP-N-acetyl-α-D-muramoyl-L-alanyl-γ-D-glutamyl-meso-2,6-diaminopimelate + phosphate + ADP in the cytosol. UDP-N-acetylmuramoylalanyl-D-glutamate--2,6-dia minopimelate ligase, encoded by EcHS_A0091.
- UDP-N-acetyl-α-D-glucosamine + phosphoenolpyruvate -> UDP-N-acetyl-α-D-glucosamine-enolpyruvate + phosphate in the cytosol. UDP-N-acetylglucosamine L-carboxyvinyltransferase, encoded by EcHS_A3382.
- H+ + NADPH + UDP-N-acetyl-α-D-glucosamine-enolpyruvate -> NADP+ + UDP-N-acetyl-α-D-muramate in the cytosol. UDP-N-acetylenolpyruvoylglucosamine reductase, encoded by EcHS_A4206.
- L-alanine + ATP + UDP-N-acetyl-α-D-muramate -> H+ + UDP-N-acetyl-α-D-muramoyl-L-alanine + phosphate + ADP in the cytosol. UDP-N-acetylmuramate:alanine ligase, encoded by EcHS_A0097.

Genes: EcHS_A0098, EcHS_A0447, EcHS_A4201, EcHS_A0097, EcHS_A0094, EcHS_A0092, EcHS_A0091, EcHS_A3382, EcHS_A4206